142.3 (emmamglass/Bacterial_Pathogens_GENRE_Database): genome-scale metabolic model of Borrelia turicatae
File 142.3.sbml in the GitHub repository emmamglass/Bacterial_Pathogens_GENRE_Database.

The model has 585 reactions, 621 metabolites and 287 genes. Metabolites by compartment: cytosol 574, extracellular 47.
The model file names no subsystems; reactions are grouped by the subsystem or pathway that their identifiers have in BiGG, VMH, KEGG or MetaCyc, so a group may be only a fragment of its pathway.

Subsystems (reactions, genes):
- Reactions with no subsystem: 112, 50
- Purine metabolism: 54, 49
- Pyrimidine metabolism: 50, 36
- Exchange and demand reactions: 48, 0
- Transport: 43, 0
- Aminoacyl-tRNA biosynthesis: 21, 23
- Glycolysis / Gluconeogenesis: 19, 21
- Glycerophospholipid metabolism: 13, 7
- Amino sugar and nucleotide sugar metabolism: 11, 10
- Pantothenate and CoA biosynthesis: 9, 6
- Terpenoid backbone biosynthesis: 9, 8
- Fructose and mannose metabolism: 9, 11
- Drug metabolism - other enzymes: 8, 8
- Cysteine and methionine metabolism: 8, 8
- Peptidoglycan biosynthesis: 8, 12
- Nicotinate and nicotinamide metabolism: 7, 7
- Starch and sucrose metabolism: 7, 9
- Porphyrin and chlorophyll metabolism: 7, 8
- Selenocompound metabolism: 6, 10
- Pentose phosphate pathway: 6, 8
- Folate biosynthesis: 6, 1
- Arginine and proline metabolism: 5, 4
- Alanine, aspartate and glutamate metabolism: 5, 3
- Riboflavin metabolism: 4, 3
- Steroid biosynthesis: 4, 1
- Vitamin B6 metabolism: 4, 2
- D-Glutamine and D-glutamate metabolism: 4, 4
- Galactose metabolism: 4, 1
- Propanoate metabolism: 4, 3
- Histidine metabolism: 4, 0
- Pyruvate metabolism: 3, 3
- Thiamine metabolism: 3, 3
- One carbon pool by folate: 3, 3
- Lysine biosynthesis: 3, 6
- Glycine, serine and threonine metabolism: 3, 3
- Glutathione metabolism: 3, 2
- Glycerolipid metabolism: 3, 3
- Methane metabolism: 3, 3
- Cyanoamino acid metabolism: 3, 0
- Glyoxylate and dicarboxylate metabolism: 2, 2
- D-Alanine metabolism: 2, 2
- Pentose and glucuronate interconversions: 2, 3
- Phenylalanine metabolism: 2, 2
- Aminobenzoate degradation: 2, 2
- Lipoic acid metabolism: 2, 1
- Sulfur metabolism: 2, 1
- Taurine and hypotaurine metabolism: 2, 2
- Inositol phosphate metabolism: 2, 0
- Valine, leucine and isoleucine biosynthesis: 2, 0
- yersiniabactin biosynthesis: 2, 0
- archaetidylserine and archaetidylethanolamine biosynthesis: 2, 0
- trichloroethene degradation: 2, 0
- molybdenum cofactor biosynthesis: 1, 2
- glycerol degradation V: 1, 2
- Phenylalanine, tyrosine and tryptophan biosynthesis: 1, 1
- Fatty acid biosynthesis: 1, 2
- cyanate degradation: 1, 1
- Streptomycin biosynthesis: 1, 3
- Sphingolipid metabolism: 1, 1
- Steroid hormone biosynthesis: 1, 1
- Styrene degradation: 1, 1
- Tryptophan metabolism: 1, 1
- Carbon fixation pathways in prokaryotes: 1, 1
- Nitrogen metabolism: 1, 2
- Zeatin biosynthesis: 1, 1
- Synthesis and degradation of ketone bodies: 1, 1
- Carbon fixation in photosynthetic organisms: 1, 1
- Fatty Acid Degradation: 1, 1
- Fatty acid elongation: 1, 1
- superpathway of seleno-compound metabolism: 1, 0
- superpathway of coenzyme A biosynthesis III (mammals): 1, 0
- L-phenylalanine degradation III: 1, 0
- lovastatin biosynthesis: 1, 0
- 4-aminophenol degradation: 1, 0
- glycolate degradation II: 1, 0
- superpathway of histidine, purine, and pyrimidine biosynthesis: 1, 0
- nitrogen fixation I (ferredoxin): 1, 0
- pyridoxal 5'-phosphate biosynthesis II: 1, 0
- hydrogen production I: 1, 0
- nitrite-dependent anaerobic methane oxidation: 1, 0
- L-tyrosine degradation III: 1, 0
- indolmycin biosynthesis: 1, 0
- holomycin biosynthesis: 1, 0
- iron reduction and absorption: 1, 0
- Chloroalkane and chloroalkene degradation: 1, 0

Biomass reaction Biomass Reaction: 0.4 Protein biosynthesis + 0.15 RNA transcription + 0.05 DNA replication + 0.05 Lipid + 0.2 Cofactor Pool + 20 H2O + 20 ATP => Biomass + 20 ADP + 20 Phosphate